adeninyl adenosylcobamide biosynthesis from adenosylcobinamide-GDP in an organism or community that the file does not name
Subsystem of bin_148 (David-Lee86/min-com-choc), a genome-scale metabolic model of an organism or community that the file does not name. It holds 3 reactions and 6 genes.

1. RXN-19295
   β-nicotinate D-ribonucleotide + adenine -> nicotinate + adenine ribotide phosphate + H+  (cytosol)
   Genes: bin_148_contig14_124971_125969_-

2. RXN-19308
   adenosylcobinamide-GDP + adenine ribotide phosphate -> Coα-[α-(adenin-9-yl)]-Coβ-adenosylcobamide 5'-phosphate + GMP + H+  (cytosol)
   Genes: (bin_148_contig14_124106_124384_-) or (bin_148_contig14_124345_124974_-)

3. RXN-19310
   Coα-[α-(adenin-9-yl)]-Coβ-adenosylcobamide 5'-phosphate + H2O -> Coα-[α-(adenin-7-yl)]-Coβ-adenosylcobamide + phosphate  (cytosol)
   Genes: (bin_148_contig17_32508_32747_-) or (bin_148_contig17_32887_33327_-) or (bin_148_contig8_131233_131970_-)

Genes: bin_148_contig14_124971_125969_-, bin_148_contig14_124106_124384_-, bin_148_contig14_124345_124974_-, bin_148_contig17_32508_32747_-, bin_148_contig17_32887_33327_-, bin_148_contig8_131233_131970_-